One subsystem of Context-specific HBEC model from Recon3D via FASTCORE (MSBIDynamics/HMPV-Host-VBOF), a genome-scale metabolic model of Homo sapiens: 89 reactions and 121 genes.

- Galactosyl Glucosyl Ceramide + Uridine-5'-Diphosphate-D-Galactose → H+ + Trihexosyl Ceramide + Uridine Diphosphate in the cytoplasm. Lactosylceramide 4-Alpha-Galactosyltransferase (EC 2.4.1.228), encoded by A4GALT. PMID 10748143.
- H2O + Sulfatide Galactocerebroside → H+ + D-Galactosyl-N-Acylsphingosine + Sulfate in the lysosome. Arylsulfatase A (EC 3.1.6.8), encoded by ARSA. PMID 2562955.
- H2O + D-Galactosyl-N-Acylsphingosine → N-Acylsphingosine + D-Galactose in the lysosome. Galactocerebrosidase (EC 3.2.1.46), encoded by GALC. PMID 7601472.
- H2O + N-Acylsphingosine → R Total + Sphingosine in the lysosome. N-Acylsphingosine Amidohydrolase (EC 3.5.1.23), encoded by ASAH1 or ASAH1. PMID 8955159.
- H2O + H+ + N-Acylsphingosine → Sphingosine + Fatty-Acid-Ld-Tg1-Pool in the lysosome. HMR_8211, encoded by ASAH1.
- Uridine-5'-Diphosphate-D-Galactose + D-Glucosyl-N-Acylsphingosine → H+ + Galactosyl Glucosyl Ceramide + Uridine Diphosphate in the Golgi. UDP-GlcNac:Betagal Beta-1, 3-N-Acetylglucosaminyltransferase 3, Golgi Apparatus, encoded by B3GNT3.
- Galactosyl Glucosyl Ceramide + Uridine-5'-Diphosphate-D-Galactose → H+ + Trihexosyl Ceramide + Uridine Diphosphate in the Golgi. Lactosylceramide 4-Alpha-Galactosyltransferase (EC 2.4.1.228), encoded by A4GALT. PMID 10747952, 10748143.
- Trihexosyl Ceramide + Uridine-5'-Diphosphate-N-Acetyl-D-Galactosamine → H+ + Uridine Diphosphate + Globoside in the Golgi. Beta-1, 3-Galactosyltransferase 3 (EC 2.4.1.79), encoded by B3GALNT1 or B3GALNT1 or B3GALNT1 or B3GALNT1.
- Uridine-5'-Diphosphate-D-Galactose + Globoside → H+ + Uridine Diphosphate + Galactosylgloboside in the Golgi. Beta-1, 3-Galactosyltransferase 5 (EC 2.4.1.62), encoded by B3GALT5 or B3GALT5 or B3GALT5 or B3GALT5 or B3GALT5.
- Uridine-5'-Diphosphate-N-Acetyl-Alpha-D-Glucosamine + Galactosylgloboside → H+ + Uridine Diphosphate + GlcNac-Gal Globoside in the Golgi. UDP-GlcNac:Betagal Beta-1, 3-N-Acetylglucosaminyltransferase 3, Golgi Apparatus, encoded by B3GNT3.
- Uridine-5'-Diphosphate-D-Galactose + GlcNac-Gal Globoside → H+ + Uridine Diphosphate + Gal-GlcNac-Gal Globoside in the Golgi. UDP-GlcNac:Betagal Beta-1, 3-N-Acetylglucosaminyltransferase 3, Golgi Apparatus, encoded by B3GNT3.
- Galactosylgloboside + Cytidine-5'-Monophosphate-N-Acetyl-Beta-Neuraminate → H+ + Cytidine 5'-Monophosphate + Sialyl Galactosylgloboside in the Golgi. Beta-Galactoside Alpha-2, 3-Sialyltransferase, Golgi Apparatus (EC 2.4.99.4), encoded by ST3GAL2. PMID 9266697.
- Cytidine-5'-Monophosphate-N-Acetyl-Beta-Neuraminate + Sialyl Galactosylgloboside → H+ + Sialyl-(1,3)-Sialyl-(2,6)-Galactosylgloboside + Cytidine 5'-Monophosphate in the Golgi. Alpha-N-Acetylgalactosaminide Alpha-2, 6-Sialyltransferase 2 (EC 2.4.99.7), encoded by ST6GALNAC2.
- Cytidine-5'-Monophosphate-N-Acetyl-Beta-Neuraminate + Sialyl Galactosylgloboside → H+ + Salyl-(2,3)-Sialyl-(2,6)-Galactosylgloboside + Cytidine 5'-Monophosphate in the Golgi. Alpha-N-Acetylgalactosaminide Alpha-2, 6-Sialyltransferase 2 (EC 2.4.99.7), encoded by ST6GALNAC2.
- N-Acetyl-D-Galactosamine + Globoside → Beta-GalNac-Globoside + H2O in the Golgi. UDP-GlcNac:Betagal Beta-1, 3-N-Acetylglucosaminyltransferase 3, Golgi Apparatus, encoded by B3GNT3.
- Uridine-5'-Diphosphate-D-Galactose + Trihexosyl Ceramide → H+ + Uridine Diphosphate + Gal-Gal-Gal-Glc-Cer in the Golgi. UDP-GlcNac:Betagal Beta-1, 3-N-Acetylglucosaminyltransferase 3, Golgi Apparatus, encoded by B3GNT3.
- Uridine-5'-Diphosphate-D-Galactose + Gal-Gal-Gal-Glc-Cer → H+ + Uridine Diphosphate + Gal-Gal-Gal-Gal-Glc-Cer in the Golgi. UDP-GlcNac:Betagal Beta-1, 3-N-Acetylglucosaminyltransferase 3, Golgi Apparatus, encoded by B3GNT3.
- Uridine-5'-Diphosphate-D-Galactose + Gal-Gal-Gal-Gal-Glc-Cer → H+ + Uridine Diphosphate + Gal-Gal-Gal-Gal-Gal-Glc-Cer in the Golgi. UDP-GlcNac:Betagal Beta-1, 3-N-Acetylglucosaminyltransferase 3, Golgi Apparatus, encoded by B3GNT3.
- Galactosyl Glucosyl Ceramide + Uridine-5'-Diphosphate-N-Acetyl-D-Galactosamine → H+ + Uridine Diphosphate + Gibberellin A2 in the Golgi. Beta-1, 4 N-Acetylgalactosaminyltransferase (EC 2.4.1.92), encoded by B4GALNT1. PMID 1601877, 8702839.
- Uridine-5'-Diphosphate-D-Galactose + Gibberellin A2 → H+ + Uridine Diphosphate + Gibberellin A1 in the Golgi. Beta-1, 3-Galactosyltransferase 4 (EC 2.4.1.62), encoded by B3GALT4.
- Gibberellin A1 + Cytidine-5'-Monophosphate-N-Acetyl-Beta-Neuraminate → H+ + Cytidine 5'-Monophosphate + Gm1B in the Golgi. CMP-N-Acetylneuraminate-Beta-Galactosamide-Alpha-2, 3-Sialyltransferase, Golgi Apparatus (EC 1.15.1.1), encoded by ST3GAL2. PMID 9266697.
- Cytidine-5'-Monophosphate-N-Acetyl-Beta-Neuraminate + Gm1B → H+ + Cytidine 5'-Monophosphate + N-Acetylneuraminosyl-D-Galactosyl-N-Acetyl-D-Galactosaminyl-(N-Acetylneuraminosyl)-D-Galactosyl-D-Glucosylceramide Dianion in the Golgi. Alpha-N-Acetylgalactosaminide Alpha-2, 6-Sialyltransferase 3, encoded by ST6GALNAC3 or ST6GALNAC6 or ST6GALNAC5.
- Cytidine-5'-Monophosphate-N-Acetyl-Beta-Neuraminate + N-Acetylneuraminosyl-D-Galactosyl-N-Acetyl-D-Galactosaminyl-(N-Acetylneuraminosyl)-D-Galactosyl-D-Glucosylceramide Dianion → H+ + Cytidine 5'-Monophosphate + Gt1Aalpha in the Golgi. Alpha-N-Acetylgalactosaminide Alpha-2, 6-Sialyltransferase 2 (EC 2.4.99.7), encoded by ST6GALNAC2.
- Cytidine-5'-Monophosphate-N-Acetyl-Beta-Neuraminate + Gt1Aalpha → H+ + Cytidine 5'-Monophosphate + Gq1Balpha in the Golgi. Alpha-N-Acetylgalactosaminide Alpha-2, 6-Sialyltransferase 2 (EC 2.4.99.7), encoded by ST6GALNAC2.
- Gibberellin A2 + Cytidine-5'-Monophosphate-N-Acetyl-Beta-Neuraminate → H+ + Gm2Alpha + Cytidine 5'-Monophosphate in the Golgi. Alpha-N-Acetylgalactosaminide Alpha-2, 6-Sialyltransferase 2 (EC 2.4.99.7), encoded by ST6GALNAC2.
- Uridine-5'-Diphosphate-D-Galactose + Gm2Alpha → H+ + Uridine Diphosphate + Gm1Alpha in the Golgi. UDP-GlcNac:Betagal Beta-1, 3-N-Acetylglucosaminyltransferase 3, Golgi Apparatus, encoded by B3GNT3.
- Gm1Alpha + Cytidine-5'-Monophosphate-N-Acetyl-Beta-Neuraminate → H+ + Cytidine 5'-Monophosphate + Gd1Beta in the Golgi. Alpha-N-Acetylgalactosaminide Alpha-2, 6-Sialyltransferase 2 (EC 2.4.99.7), encoded by ST6GALNAC2.
- Uridine-5'-Diphosphate-N-Acetyl-D-Galactosamine + Gd3 → H+ + Uridine Diphosphate + GalNac-Beta1->4(Neuac-Alpha2->8Neuac2->3)Gal-Beta1->4Glc-Beta1->1'Cer in the Golgi. Beta-1, 4 N-Acetylgalactosaminyltransferase (EC 2.4.1.92), encoded by B4GALNT1. PMID 1601877.
- Uridine-5'-Diphosphate-D-Galactose + GalNac-Beta1->4(Neuac-Alpha2->8Neuac2->3)Gal-Beta1->4Glc-Beta1->1'Cer → H+ + Uridine Diphosphate + Gd1B in the Golgi. Beta-1, 3-Galactosyltransferase 4 (EC 2.4.1.62), encoded by B3GALT4.
- Gd1B + Cytidine-5'-Monophosphate-N-Acetyl-Beta-Neuraminate → H+ + Cytidine 5'-Monophosphate + Gt1B in the Golgi. CMP-N-Acetylneuraminate-Beta-Galactosamide-Alpha-2, 3-Sialyltransferase, Golgi Apparatus (EC 2.4.99.4), encoded by ST3GAL2. PMID 9266697.
- Cytidine-5'-Monophosphate-N-Acetyl-Beta-Neuraminate + Gt1B → H+ + Cytidine 5'-Monophosphate + Gq1Balpha in the Golgi. Sialytransferase 7 ( (Alpha-N-Acetylneuraminyl 2, 3-Betagalactosyl-1, 3)-N-Acetyl Galactosaminide Alpha-2, 6-Sialytransferase) F, encoded by ST6GALNAC6.
- Acetyl Coenzyme A + Gd3 → CoA + 9-O-Acetylated Gd3 in the cytoplasm. Ganglioside O-Acetylation (EC 2.4.1.41), encoded by SLC33A1. for humans - seq predicted SLC transporters have been found to have O-acetylation activity on gangliosides NJ
- Acetyl Coenzyme A + Gd3 → CoA + 9-O-Acetylated Gd3 in the Golgi. Ganglioside O-Acetylation (EC 1.1.1.21), encoded by SLC33A1. for humans - seq predicted SLC transporters have been found to have O-acetylation activity on gangliosides NJ
- Acetyl Coenzyme A + Gt3 → CoA + 9-O-Acetylated Gt3 in the cytoplasm. Ganglioside O-Acetylation, encoded by SLC33A1. for humans - seq predicted SLC transporters have been found to have O-acetylation activity on gangliosides NJ
- H2O + Digalactosylceramide → D-Galactosyl-N-Acylsphingosine + D-Galactose in the lysosome. Galactosidase, Alpha (EC 3.2.1.22), encoded by GLA. PMID 11775551, 11828341, 15003450, 2836863.
- H+ + Beta-GalNac-Globoside + Uridine Diphosphate → Globoside + Uridine-5'-Diphosphate-N-Acetyl-D-Galactosamine in the lysosome. N-Acetylgalactosaminidase, Beta- (EC 3.2.2.5), no gene assigned. Beta-galactosidase B - no evidence to support this actually happens yet; added by analogy with alpha-galactosidase B (NAGAIy) NJ
- H+ + L-Serine + Palmitoyl Coenzyme A (N-C16:0 Coenzyme A) → CO2 + (2S)-1-Hydroxy-3-Oxooctadecan-2-Aminium + CoA in the cytoplasm. Serine C-Palmitoyltransferase (EC 2.3.1.50), encoded by SPTLC1 and SPTLC2 and SPTLC3.
- H+ + NADPH + (2S)-1-Hydroxy-3-Oxooctadecan-2-Aminium → NADP+ + Sphinganine in the cytoplasm. 3-Dehydrosphinganine Reductase (EC 1.1.1.102), encoded by KDSR.
- ATP + Sphinganine → H+ + ADP + (2S,3R)-2-Azaniumyl-3-Hydroxyoctadecyl Phosphate in the cytoplasm. Sphingolipid Long Chain Base Kinase (Sphinganine) (EC 2.7.1.91), encoded by SPHK2 or SPHK1. PMID 10751414.
- H2O + (2S,3R)-2-Azaniumyl-3-Hydroxyoctadecyl Phosphate → Orthophosphate + Sphinganine in the cytoplasm. 3-Sn-Phosphatidate Phosphohydrolase Sphingolipid Metabolism (EC 3.1.3.4), encoded by PLPP1 or SGPP1 or PLPP2 or PLPP3 or SGPP2. PMID 7575445.
- Sphinganine + Acyl Coenzyme A-Ld-Sm-Pool → H+ + CoA + Dihydroceramide in the cytoplasm. Sphingosine N-Acyltransferase (EC 2.3.1.24), encoded by CERS4 or CERS5 or CERS2 or CERS3 or CERS6 or CERS1. PMID 16793762, 16100120, 18165233, 1317856, 9655376.
- NADP+ + Dihydroceramide → H+ + NADPH + N-Acylsphingosine in the cytoplasm. Dihydroceramide Desaturase, encoded by DEGS1 or DEGS1 or DEGS2. PMID 9188692.
- ATP + N-Acylsphingosine → H+ + ADP + Ceramide 1-Phosphate in the cytoplasm. Ceramide Kinase (EC 2.7.1.138), encoded by CERK or CERK. PMID 11956206.
- H2O + Ceramide 1-Phosphate → Orthophosphate + N-Acylsphingosine in the cytoplasm. Phosphatidate Phosphatase (EC 3.1.3.4), encoded by PLPP1 or LPIN2 or PLPPR2 or PLPPR4 or PLPPR3 or LPIN3 or LPIN1 or PLPP2 or PLPP5 or PLPP3 or PLPP4. PMID 8403799.
- Phosphatidylcholine + N-Acylsphingosine → Diglyceride + Sphingomyelin in the cytoplasm. Sphingomyelin Synthase (Homo Sapiens) (EC 3.2.1.18), encoded by SGMS1. PMID 14685263.
- H2O + Sphingomyelin → H+ + N-Acylsphingosine + Choline Phosphate in the cytoplasm. Sphingomyelin Phosphodiesterase (EC 3.1.4.12), encoded by SMPD3 or SMPD2 or SMPD4 or SMPD1 or ENPP7. PMID 10823942, 12885774, 37279.
- H+ + CoA + N-Acylsphingosine → Sphingosine + Acyl Coenzyme A-Ld-Sm-Pool in the cytoplasm. Sphingosine N-Acyltransferase (EC 2.3.1.24), encoded by CERS4 or CERS5 or CERS2 or CERS3 or CERS6 or CERS1. PMID 17713573, 1317856, 9655376.
- ATP + Sphingosine → H+ + ADP + Sphingosine 1-Phosphate in the cytoplasm. Sphingosine Kinase 2 (EC 2.7.1.91), encoded by SPHK2 or SPHK1. PMID 10751414.
- Sphingosine 1-Phosphate → Ethanolamine Phosphate + Hexadecenal in the cytoplasm. Sphinganine-1-Phosphate Palmitaldehyde-Lyase Sphingolipid Metabolism (EC 4.1.2.27), encoded by SGPL1. PMID 11018465, 2061324, 5432798.
- H+ + NADPH + Hexadecenal → NADP+ + Hexadecanal in the cytoplasm. Hexadecanal:NADP+ Delta2-Oxidoreductase (EC 1.3.1.27), no gene assigned.
- H2O + Sphingosine 1-Phosphate → Orthophosphate + Sphingosine in the cytoplasm. Phosphatidate Phosphatase (EC 3.1.3.4), encoded by PLPP1 or LPIN2 or LPIN1 or LPIN3 or PLPP2 or PLPP3. PMID 9705349.
- N-Acylsphingosine + Uridine-5'-Diphosphate-Glucose → H+ + Uridine Diphosphate + D-Glucosyl-N-Acylsphingosine in the cytoplasm. Ceramide Glucosyltransferase (EC 2.4.1.80), encoded by UGCG. PMID 10856719.
- Dihydroceramide + FAD → N-Acylsphingosine + FADH2 in the cytoplasm. Dihydroceramide Desaturase, encoded by DEGS1 or DEGS1 or DEGS2. PMID 9188692.
- Oxygen + H+ + NADPH + Dihydroceramide → H2O + NADP+ + Phytoceramide in the cytoplasm. Sphingolipid C-4 Hydroxylase (Des2), encoded by DEGS2.
- H2O + H+ + Dihydroceramide ⇌ Sphinganine + Fatty-Acid-Ld-Sm-Pool in the cytoplasm. Ceramidase (EC 3.5.1.23), encoded by ACER3 or ASAH1 or ACER1 or ACER2 or ASAH2. PMID 12133002, 4475632, 5810070.
- H2O + Sphingosine 1-Phosphate → H+ + Ethanolamine Phosphate + Hexadecanoate (N-C16:0) in the endoplasmic_reticulum. Sphingosine-1-Phosphate Lyase (EC 4.1.2.27), encoded by SGPL1. PMID 11018465, 14570870. SGPL1 gene as per GeneCards states that hexadecanal is produced - the only way to do this and to maintain charge balance would be to have H2 gas as substrate - remarkably implausible. Due to lack of information to indicate otherwise, added water to breakdown components into ethamp and palmitate NJ
- Cytidine-5'-Monophosphate-N-Acetyl-Beta-Neuraminate + Gd3 → H+ + Cytidine 5'-Monophosphate + Gt3 in the Golgi. Beta-Galactoside Alpha-2, 3-Sialyltransferase (EC 2.4.99.8), encoded by ST8SIA5. PMID 9199191.
- Uridine-5'-Diphosphate-N-Acetyl-D-Galactosamine + Gt3 → H+ + Uridine Diphosphate + Gt2 in the Golgi. Beta-1, 4 N-Acetylgalactosaminyltransferase (EC 2.4.1.92), encoded by B4GALNT1. PMID 1601877.
- Uridine-5'-Diphosphate-D-Galactose + Gt2 → H+ + Uridine Diphosphate + Gt1C in the Golgi. Beta-1, 3-Galactosyltransferase 4 (EC 2.4.1.62), encoded by B3GALT4.
- Gt1C + Cytidine-5'-Monophosphate-N-Acetyl-Beta-Neuraminate → H+ + Cytidine 5'-Monophosphate + Gq1C in the Golgi. Alpha-N-Acetylgalactosaminide Alpha-2, 6-Sialyltransferase 2 (EC 2.4.99.7), encoded by ST6GALNAC2.
- Cytidine-5'-Monophosphate-N-Acetyl-Beta-Neuraminate + Gq1C → H+ + Cytidine 5'-Monophosphate + Gp1C in the Golgi. Alpha-N-Acetylgalactosaminide Alpha-2, 6-Sialyltransferase 2 (EC 2.4.99.7), encoded by ST6GALNAC2.
- Acetyl Coenzyme A + Gt3 → CoA + 9-O-Acetylated Gt3 in the Golgi. Ganglioside O-Acetylation, encoded by SLC33A1. for humans - seq predicted SLC transporters have been found to have O-acetylation activity on gangliosides NJ
- N-Acylsphingosine + Uridine-5'-Diphosphate-Glucose → H+ + D-Glucosyl-N-Acylsphingosine + Uridine Diphosphate in the endoplasmic_reticulum. Ceramide Glucosyltransferase (EC 2.4.1.80), encoded by UGCG. PMID 8643456.
- D-Glucosyl-N-Acylsphingosine + Uridine-5'-Diphosphate-D-Galactose → H+ + Uridine Diphosphate + Galactosyl Glucosyl Ceramide in the endoplasmic_reticulum. HMR 0765 (EC 2.4.1.-), encoded by GLT8D1 or B4GALT7 or PIGV or PIGB or POMGNT1 or B4GALT1 or UGGT2 or GALNTL5 or GALNT7 or B4GALT2 or A4GNT or B4GALT6 or PIGZ or GLT8D2 or B4GALT4 or GCNT7 or STT3A or UGGT1 or B4GALNT3 or PIGM or OGT or GBGT1 or B3GNT7 or B4GALT5 or B4GALT3 or B3GALT2 or B3GALNT2 or POGLUT1 or STT3B or B4GALNT2 or MGAT5B or B3GNT2 or B3GALT1 or FUT9 or POFUT3 or QTGAL or B3GNT4 or B3GNT5 or B3GNT8 or B3GNT3 or FUT7 or B4GALNT4 or B3GALT5 or B3GLCT or ALG1L1P or FUT4 or POFUT4 or B3GNT6 or GLT6D1 or MGAT4D or GCNT2P1 or B3GNT9 or ALG1L2. PMID 10856719.
- H2O + N-Acylsphingosine → Sphingosine + R Total in the endoplasmic_reticulum. Alkaline Ceramidase 1 (Acer1) Or Alkaline Ceramidase 3 (Acer3), encoded by ACER1 or ACER3.
- H2O + Dihydroceramide → R Total + Sphinganine in the Golgi. Alkaline Ceramidase 2 (Acer2) Or Alkaline Ceramidase 3 (Acer3), encoded by ACER2 or ACER3.
- H2O + Phytoceramide → R Total + Phytosphingosine in the Golgi. Alkaline Ceramidase 3 (Acer3) Or Alkaline Ceramidase 2 (Acer2), encoded by ACER3 or ACER2.
- H2O + Phytoceramide → R Total + Phytosphingosine in the endoplasmic_reticulum. Alkaline Ceramidase 3 (Acer3), encoded by ACER3.
- H2O + Galactosyl Glucosyl Ceramide → D-Galactose + D-Glucosyl-N-Acylsphingosine in the extracellular. Beta-Galactosidase, Plasma Membrane, encoded by GLB1.
- H2O + D-Glucosyl-N-Acylsphingosine → D-Glucose + N-Acylsphingosine in the extracellular. Beta-Glucosidase, Plasma Membrane (Gba2), encoded by GBA2.
- Phosphatidylcholine + N-Acylsphingosine → Diglyceride + Sphingomyelin in the extracellular. Sphingomyelin Synthase 2, encoded by SGMS2.
- H2O + Ganglioside Gm1 → D-Galactose + N-Acetyl-Beta-D-Galactosaminyl-(1->4)-[Alpha-N-Acetylneuraminosyl-(2->3)]-Beta-D-Galactosyl-Beta-D-Glucosyl-(1<->1)-Ceramide Anion in the lysosome. Beta-Galactosidase, Lysosomal, encoded by (CTSA and GLB1 and GALNS and NEU1 and PSAP) or (CTSA and GLB1 and GALNS and NEU1 and GM2A) or (CTSA and GLB1 and PSAP) or (CTSA and GLB1 and GM2A).
- H2O + N-Acetyl-Beta-D-Galactosaminyl-(1->4)-[Alpha-N-Acetylneuraminosyl-(2->3)]-Beta-D-Galactosyl-Beta-D-Glucosyl-(1<->1)-Ceramide Anion → N-Acetyl-D-Galactosamine + Alpha-N-Acetylneuraminosyl-(2->3)-Beta-D-Galactosyl-(1->4)-Beta-D-Glucosylceramide in the lysosome. Hexosaminidase A, Lysosomal, encoded by HEXA and HEXB and GM2A.
- H2O + Alpha-N-Acetylneuraminosyl-(2->3)-Beta-D-Galactosyl-(1->4)-Beta-D-Glucosylceramide → N-Acetylneuraminate + Galactosyl Glucosyl Ceramide in the lysosome. Sialidase, Lysosomal (Neu1), encoded by GLB1 and NEU1 and CTSA and GALNS.
- H2O + Galactosyl Glucosyl Ceramide → D-Galactose + D-Glucosyl-N-Acylsphingosine in the lysosome. Beta-Galactosidase (EC 3.2.1.23), encoded by (CTSA and GLB1 and GALNS and NEU1) or (CTSA and GLB1). PMID 11550799, 1755850, 1794986, 1953646, 2111707, 3143362, 39554, 7213753, 7575473, 8985184, 9020182, 9054950.
- H2O + D-Glucosyl-N-Acylsphingosine → N-Acylsphingosine + D-Glucose in the lysosome. Glucosylceramidase (EC 3.2.1.45), encoded by GBA1 or GBA1 or GBA1 or GBA1 or GBA1. PMID 11933202, 12667141.
- H2O + Gibberellin A1 → D-Galactose + Gibberellin A2 in the lysosome. Beta-Galactosidase, Lysosomal, encoded by (CTSA and GLB1 and GALNS and NEU1 and PSAP) or (CTSA and GLB1 and GALNS and NEU1 and GM2A) or (CTSA and GLB1 and PSAP) or (CTSA and GLB1 and GM2A).
- H2O + Gibberellin A2 → N-Acetyl-D-Galactosamine + Galactosyl Glucosyl Ceramide in the lysosome. Hexosaminidase A;Lysosomal Or Hexosaminidase B;Lysosomal, encoded by (HEXA and HEXB and GM2A) or (HEXB and GM2A).
- H2O + Gd1B → D-Galactose + GalNac-Beta1->4(Neuac-Alpha2->8Neuac2->3)Gal-Beta1->4Glc-Beta1->1'Cer in the lysosome. Beta-Galactosidase, Lysosomal, encoded by GLB1.
- H2O + GalNac-Beta1->4(Neuac-Alpha2->8Neuac2->3)Gal-Beta1->4Glc-Beta1->1'Cer → N-Acetyl-D-Galactosamine + Gd3 in the lysosome. Hexosaminidase A, Lysosomal, encoded by HEXA and HEXB.
- H2O + Trihexosyl Ceramide → D-Galactose + Galactosyl Glucosyl Ceramide in the lysosome. Alpha-Galactosidase, Lysosomal, encoded by GLA and PSAP.
- H2O + N-Acetyl-Beta-D-Galactosaminyl-(1->4)-[Alpha-N-Acetylneuraminosyl-(2->3)]-Beta-D-Galactosyl-Beta-D-Glucosyl-(1<->1)-Ceramide Anion → N-Acetyl-D-Galactosamine + Alpha-N-Acetylneuraminosyl-(2->3)-Beta-D-Galactosyl-(1->4)-Beta-D-Glucosylceramide in the extracellular. Hexosaminidase A, Plasma Membrane, encoded by HEXA and HEXB and GM2A.
- H2O + N-Acetylneuraminosyl-D-Galactosyl-N-Acetyl-D-Galactosaminyl-(N-Acetylneuraminosyl)-D-Galactosyl-D-Glucosylceramide Dianion → N-Acetylneuraminate + Ganglioside Gm1 in the cytoplasm. Sialidase, Cytosol (Neu2), encoded by NEU2.
- H2O + Gt1B → N-Acetylneuraminate + Gd1B in the cytoplasm. Sialidase, Cytosol (Neu2), encoded by NEU2.
- H2O + N-Acetylneuraminosyl-D-Galactosyl-N-Acetyl-D-Galactosaminyl-(N-Acetylneuraminosyl)-D-Galactosyl-D-Glucosylceramide Dianion → N-Acetylneuraminate + Ganglioside Gm1 in the nucleus. Sialidase, Nucleus (Neu3 Or Neu1), encoded by NEU3 or NEU1.
- ATP + Phytosphingosine → H+ + ADP + Phytosphingosine-1-Phosphate in the cytoplasm. Sphingosine Kinase 1, encoded by SPHK1.
- N-Acylsphingosine + Cytidine-5'-Diphosphatecholine ⇌ H+ + Cytidine 5'-Monophosphate + Sphingomyelin in the endoplasmic_reticulum. Ceramide Cholinephosphotransferase (EC 2.7.8.3), no gene assigned. PMID 10856719, 13610834.
- H2O + Sphingomyelin → H+ + N-Acylsphingosine + Choline Phosphate in the Golgi. Sphingomyelin Phosphodiesterase 3, Neutral Membrane (Neutral Sphingomyelinase Ii) (EC 4.1.2.27), encoded by SMPD3 or SMPD3 or ENPP7 or SMPD4.
- N-Acylsphingosine + Phosphatidylcholine → Sphingomyelin + Diglyceride in the Golgi. Sphingomyelin Synthase 1 Or Sphingomyelin Synthase 2, encoded by SGMS2 or SGMS1.

Subsystem: Sphingolipid metabolism